One subsystem of Lactobacillus casei UW1 (Tjmoutinho/Lactobacillus), a genome-scale metabolic model of Lacticaseibacillus casei UW1: 11 reactions and 7 genes.
The model file names no subsystems; reactions are grouped by the subsystem or pathway that their identifiers have in BiGG, VMH, KEGG or MetaCyc, so a group may be only a fragment of its pathway.

1. CoA:apo-[acyl-carrier-protein] pantetheinephosphotransferase, EC 2.7.8.-, 2.7.8.7
   CoA + apo-ACP <=> Adenosine 3-5-bisphosphate + ACP  (cytosol)
   Genes: 1051660_._3_._peg_._2400

2. ATP:pantothenate 4'-phosphotransferase, EC 2.7.1.33
   ATP + PAN <=> ADP + H+ + 4-phosphopantothenate  (cytosol)
   Genes: 1051660_._3_._peg_._1991 or 1051660_._3_._peg_._1991

3. (R)-4'-Phosphopantothenate:L-cysteine ligase, EC 6.3.2.5
   CTP + L-Cysteine + 4-phosphopantothenate => PPi + CMP + 2 H+ + (R)-4'-Phosphopantothenoyl-L-cysteine  (cytosol)
   Genes: 1051660_._3_._peg_._1661

4. ATP:pantothenate 4'-phosphotransferase, EC 2.7.1.33
   ATP + N-Pantothenoylcysteine <=> ADP + H+ + (R)-4'-Phosphopantothenoyl-L-cysteine  (cytosol)
   Genes: 1051660_._3_._peg_._1991

5. N-[(R)-4'-Phosphopantothenoyl]-L-cysteine carboxy-lyase, EC 4.1.1.36
   H+ + (R)-4'-Phosphopantothenoyl-L-cysteine => CO2 + Phosphopantetheine  (cytosol)
   Genes: 1051660_._3_._peg_._1661 and 1051660_._3_._peg_._1661

6. ATP:pantetheine-4'-phosphate adenylyltransferase, EC 2.7.7.3
   ATP + Phosphopantetheine <=> PPi + Dephospho-CoA  (cytosol)
   Genes: 1051660_._3_._peg_._1334

7. ATP:dephospho-CoA 3'-phosphotransferase, EC 2.7.1.24
   ATP + Dephospho-CoA => ADP + CoA + H+  (cytosol)
   Genes: 1051660_._3_._peg_._1755

8. ATP:pantothenate 4'-phosphotransferase, EC 2.7.1.33, 2.7.1.34
   ATP + Pantetheine <=> ADP + H+ + Phosphopantetheine  (cytosol)
   Genes: 1051660_._3_._peg_._1991

9. (R)-4'-Phosphopantothenate:L-cysteine ligase, EC 6.3.2.5, 6.3.2.51
   ATP + L-Cysteine + 4-phosphopantothenate => PPi + AMP + 2 H+ + (R)-4'-Phosphopantothenoyl-L-cysteine  (cytosol)
   Genes: 1051660_._3_._peg_._1661

10. (R)-Pantoate:NADP+ 2-oxidoreductase, EC 1.1.1.169
   NADP + Pantoate <=> NADPH + H+ + 2-Dehydropantoate  (cytosol)
   Genes: 1051660_._3_._peg_._1469 or 1051660_._3_._peg_._1469

11. 5,10-Methylenetetrahydrofolate:3-methyl-2-oxobutanoate hydroxymethyltransferase, EC 2.1.2.11
   H2O + 3-Methyl-2-oxobutanoate + 5-10-Methylenetetrahydrofolate <=> Tetrahydrofolate + 2-Dehydropantoate  (cytosol)
   Genes: 1051660_._3_._peg_._1798

Genes: 1051660_._3_._peg_._1661, 1051660_._3_._peg_._1755, 1051660_._3_._peg_._1334, 1051660_._3_._peg_._2400, 1051660_._3_._peg_._1991, 1051660_._3_._peg_._1469, 1051660_._3_._peg_._1798

Subsystem: Pantothenate and CoA biosynthesis